A KEGG organism pathway
Organism: Arthrobacter sp. PAMC 25486 (Prokaryotes > Bacteria > Actinomycetota > Arthrobacter)
Genes are placed on KEGG's reference pathway by orthology. The organism may not use every step.

## Reaction sequence 1
(1) Phosphoenolpyruvate + CO2 => Oxaloacetate. Orthophosphate + Oxaloacetate <=> H2O + Phosphoenolpyruvate + CO2 (R00345, EC 4.1.1.31). Catalysed by phosphoenolpyruvate carboxylase: ART_3224.
(2) Oxaloacetate => (S)-Malate. (S)-Malate + NAD+ <=> Oxaloacetate + NADH + H+ (R00342, EC 1.1.1.37). Catalysed by malate dehydrogenase: ART_1958.

## Reaction sequence 2 (genes listed for only part of it)
(1) CO2 + D-Ribulose 1,5-bisphosphate => 3-Phospho-D-glycerate. Reaction R00024. No gene is listed for this step.
(2) 3-Phospho-D-glycerate => 3-Phospho-D-glyceroyl phosphate. ATP + 3-Phospho-D-glycerate <=> ADP + 3-Phospho-D-glyceroyl phosphate (R01512, EC 2.7.2.3). Catalysed by phosphoglycerate kinase: ART_0739.
(3) 3-Phospho-D-glyceroyl phosphate => D-Glyceraldehyde 3-phosphate. D-Glyceraldehyde 3-phosphate + Orthophosphate + NAD+ <=> 3-Phospho-D-glyceroyl phosphate + NADH + H+ (R01061, EC 1.2.1.12). Catalysed by glyceraldehyde 3-phosphate dehydrogenase (phosphorylating): ART_0740, ART_1126.
(4) D-Glyceraldehyde 3-phosphate <=> Glycerone phosphate (R01015, EC 5.3.1.1). Catalysed by triosephosphate isomerase (TIM): ART_0738.
(5) D-Glyceraldehyde 3-phosphate + Glycerone phosphate => D-Fructose 1,6-bisphosphate. D-Fructose 1,6-bisphosphate <=> Glycerone phosphate + D-Glyceraldehyde 3-phosphate (R01068, EC 4.1.2.13). Catalysed by fructose-bisphosphate aldolase, class II: ART_2452, ART_4166.
(6) D-Fructose 1,6-bisphosphate => D-Fructose 6-phosphate. D-Fructose 1,6-bisphosphate + H2O <=> D-Fructose 6-phosphate + Orthophosphate (R00762, EC 3.1.3.11). Catalysed by fructose-1,6-bisphosphatase II: ART_3956.
(7) D-Fructose 6-phosphate + D-Glyceraldehyde 3-phosphate <=> D-Erythrose 4-phosphate + D-Xylulose 5-phosphate (R01067, EC 2.2.1.1). Catalysed by transketolase: ART_0731, ART_0337.
(8) D-Erythrose 4-phosphate + Glycerone phosphate => Sedoheptulose 1,7-bisphosphate. Sedoheptulose 1,7-bisphosphate <=> Glycerone phosphate + D-Erythrose 4-phosphate (R01829, EC 4.1.2.13). Catalysed by fructose-bisphosphate aldolase, class II: ART_2452, ART_4166.
(9) From the product of step 7: D-Erythrose 4-phosphate + D-Fructose 6-phosphate => Sedoheptulose 7-phosphate + D-Glyceraldehyde 3-phosphate. Sedoheptulose 7-phosphate + D-Glyceraldehyde 3-phosphate <=> D-Erythrose 4-phosphate + D-Fructose 6-phosphate (R08575, EC 2.2.1.2). Catalysed by transaldolase: ART_0732.
(10) From the product of step 8: Sedoheptulose 1,7-bisphosphate => Sedoheptulose 7-phosphate. Reaction R01845. No gene is listed for this step.
(11) Sedoheptulose 7-phosphate + D-Glyceraldehyde 3-phosphate <=> D-Ribose 5-phosphate + D-Xylulose 5-phosphate (R01641, EC 2.2.1.1). Catalysed by transketolase: ART_0731, ART_0337.
(12) D-Ribose 5-phosphate <=> D-Ribulose 5-phosphate (R01056, EC 5.3.1.6). Catalysed by ribose 5-phosphate isomerase B: ART_1069, ART_2220, ART_3796.
(13) From the product of step 11: D-Xylulose 5-phosphate => D-Ribulose 5-phosphate. D-Ribulose 5-phosphate <=> D-Xylulose 5-phosphate (R01529, EC 5.1.3.1). Catalysed by ribulose-phosphate 3-epimerase: ART_0281.
(14) D-Ribulose 5-phosphate => D-Ribulose 1,5-bisphosphate. Reaction R01523. No gene is listed for this step.

This pathway is Carbon fixation in photosynthetic organisms - Arthrobacter sp. PAMC 25486.
KEGG pathway arm00710
Class: Metabolism > Energy metabolism

## Modules complete in this genome
  CAM (Crassulacean acid metabolism), dark (M00168)
